pyrimidine deoxyribonucleotides biosynthesis from CTP in an organism or community that the file does not name
Subsystem of NM10 (wtscott31/megasphaera-mjr8396c-gem), a genome-scale metabolic model of an organism or community that the file does not name. It holds 3 reactions and 7 genes.

1. ATP phosphohydrolase (protein-secreting), EC 7.1.2.2
   H2O + ATP -> H+ + ADP + Phosphate  (cytosol)
   Genes: APHY01000028_1_17 or APHY01000035_1_20 or APHY01000036_1_18 or APHY01000076_1_5 or APHY01000083_1_9

2. ATP:(d)GMP phosphotransferase, EC 2.7.4.8
   H+ + ATP + dGMP <-> ADP + dGDP  (cytosol)
   Genes: APHY01000070_1_17

3. ATP:deoxynucleoside-phosphate phosphotransferase, EC 2.7.4.25, 2.7.4.14, 2.7.4.13
   ATP + Deoxynucleoside phosphate <-> ADP + Deoxynucleoside diphosphate  (cytosol)
   Genes: APHY01000065_1_30

Genes: APHY01000028_1_17, APHY01000035_1_20, APHY01000036_1_18, APHY01000076_1_5, APHY01000083_1_9, APHY01000070_1_17, APHY01000065_1_30